blankName (QuantitativeBiology/ai-hackathon-humangem): Valine, leucine, and isoleucine metabolism
Organism: Homo sapiens
53 reactions and 68 genes.

reaction | equation | compartment | EC | gene rule | PMID
MAR03747: L-Valine:2-oxoglutarate aminotransferase | AKG + valine -> 3-methyl-2-oxobutyrate + glutamate | cytosol | 2.6.1.42 | BCAT1 | -
MAR11479: Formation of 2-Hydroxy-Isovalerate | 3-methyl-2-oxobutyrate + H+ + NADH <-> NAD+ + 2-Hydroxy-Isovalerate | cytosol | 1.1.1.27 | LDHB or LDHA or LDHC or LDHAL6A or LDHD or LDHAL6B | 1429566
MAR03777: L-Leucine:2-oxoglutarate aminotransferase | AKG + isoleucine -> 2-oxo-3-methylvalerate + glutamate | cytosol | 2.6.1.42 | BCAT1 | -
MAR11476: Formation of 2-Hydroxy-3-Methyl-Valerate | 2-oxo-3-methylvalerate + H+ + NADH <-> NAD+ + 2-Hydroxy-3-Methyl-Valerate | cytosol | 1.1.1.27 | LDHB or LDHA or LDHC or LDHAL6A or LDHD or LDHAL6B | 1429566
MAR04797: (S)-Methylmalonate semialdehyde:NAD+ oxidoreductase | 2-methyl-3-oxopropanoate + H2O + NAD+ -> 2 H+ + methylmalonate + NADH | cytosol | 1.2.1.3 | ALDH3A2 or ALDH2 or ALDH1B1 or ALDH9A1 or ALDH7A1 | 10947204, 10989432, 1527093, 16683190, 8120000, 8155713, 8634152, 9787093
MAR06923: L-Leucine:2-oxoglutarate aminotransferase | AKG + leucine -> 4-methyl-2-oxopentanoate + glutamate | cytosol | 2.6.1.42, 2.6.1.6 | BCAT1 | -
MAR06924 | 4-methyl-2-oxopentanoate + O2 -> beta-hydroxy-beta-methylbutyrate + CO2 | cytosol | 1.13.11.- | ALOXE3 or ALOX12B or IDO2 | 11027593, 11027593, 11027593, 11027593
MAR06925 | 4-methyl-2-oxopentanoate + H+ + NADH <-> alpha-hydroxyisocaproic acid + NAD+ | cytosol | 1.1.1.- | HSD17B14 or HSD3B7 or DHRS2 or HTATIP2 or RDH10 or MDH1B or RDH12 or CBR4 or CTBP1 or RDH13 or BDH2 or HSD11B1L or SDR9C7 or SDR16C5 or HSD11B2 or SDR42E2 or SDR42E1 or WWOX or AKR1C1 or ADH5 or AKR1B10 or HSD17B11 or AKR1C4 or HSD17B8 or AKR1B15 or RDH14 | 6434570, 6688766
MAR06927 | 2-methylglutaconic acid + CoA + H+ <-> 2-methylglutaconyl-CoA + H2O | mitochondria | 6.4.1.4 | MCCC1 and MCCC2 | 7059658
MAR06926 | 2-methylglutaconyl-CoA + ADP + H+ + Pi <-> ATP + HCO3- + tiglyl-CoA | mitochondria | 6.4.1.4 | MCCC1 and MCCC2 | 7059658
MAR03208: propanoyl-CoA:carbon-dioxide ligase (ADP-forming) | ATP + HCO3- + propanoyl-CoA -> ADP + H+ + methylmalonyl-CoA + Pi | mitochondria | 6.4.1.3 | PCCB and PCCA | 2740237, 6765947
MAR03213: Methylmalonyl-CoA epimerase | methylmalonyl-CoA -> (R)-methylmalonyl-CoA | mitochondria | 5.1.99.1 | MCEE | 11481338, 2862845, 3071715, 13934211, 11481338
MAR03215: (R)-Methylmalonyl-CoA CoA-carbonylmutase | (R)-methylmalonyl-CoA -> succinyl-CoA | mitochondria | 5.4.99.2 | MMUT | 2453061, 6124211, 9285782
MAR08787: (S)-methylmalonyl-CoA carboxy-lyase (propanoyl-CoA-forming) | H+ + methylmalonyl-CoA -> CO2 + propanoyl-CoA | mitochondria | 4.1.1.9 | MLYCD | -
MAR03796: Propionyladenylate:CoA propionyltransferase | AMP + H+ + propanoyl-CoA <-> CoA + propinol adenylate | mitochondria | 6.2.1.1, 6.2.1.17 | ACSS3 or ACSS2 or ACSS1 | 10843999, 1924964, 2009071, 2884217, 7341659
MAR02146: (S)-Methylmalonyl Coenzyme A Hydrolase | H2O + methylmalonyl-CoA <-> CoA + H+ + methylmalonate | mitochondria | 3.1.2.17 | - | 3071714, 6885824
MAR03763: (S)-Methylmalonyl-CoA hydrolase | CoA + H+ + methylmalonate -> (R)-methylmalonyl-CoA + H2O | mitochondria | 3.1.2.17, 1.2.1.18 | ALDH6A1 | 3071714, 6885824
MAR03773: 3-Methylcrotonoyl-CoA:carbon-dioxide ligase (ADP-forming) | 3-methylcrotonyl-CoA + ATP + HCO3- -> 3-methylglutaconyl-CoA + ADP + H+ + Pi | mitochondria | 6.4.1.4 | MCCC1 and MCCC2 | 11401427
MAR03775: (S)-3-Hydroxy-3-methylglutaryl-CoA hydro-lyase (trans-3-methylglutaconyl-CoA-forming) | 3-methylglutaconyl-CoA + H2O <-> HMG-CoA | mitochondria | 4.2.1.18 | AUH | 3071703
MAR11495: Formation of 3-Methyl-Glutaconate | 3-methylglutaconyl-CoA + H2O -> CoA + H+ + 3-Methyl-Glutaconate | mitochondria | - | - | 7603789
MAR03785: (2S,3S)-3-Hydroxy-2-methylbutanoyl-CoA hydro-liase | H2O + tiglyl-CoA -> (S)-3-hydroxy-2-methylbutyryl-CoA | mitochondria | 4.2.1.17 | ECHS1 | 10671535, 12467702
MAR03823: (2S,3S)-3-hydroxy-2-methylbutanoyl-CoA:NAD+ oxidoreductase | (S)-3-hydroxy-2-methylbutyryl-CoA + NAD+ <-> 2-methylacetoacetyl-CoA + H+ + NADH | mitochondria | 1.1.1.178, 1.1.1.35 | HSD17B10 or HADH | 10329704, 7639524, 8687463
MAR03206: acetyl-CoA:propanoyl-CoA 2-C-acetyltransferase | 2-methylacetoacetyl-CoA + CoA -> acetyl-CoA + propanoyl-CoA | mitochondria | 2.3.1.16 | HADHA and HADHB and ACAA2 | 10064897, 1121274, 15043762, 2575092, 6378901, 7958339
MAR10412: Acetylation of Isoleucine | acetyl-CoA + isoleucine -> CoA + H+ + Acetyl Isoleucine (Chemspider Id: 9964364) | mitochondria | - | - | 24816252
MAR10416: Acetylation of Leucine | acetyl-CoA + leucine -> CoA + H+ + N-Acetylleucine | mitochondria | - | - | 24816252
MAR11482: Formation of 2-Methyl-3-Hydroxy-Butyrate | (S)-3-hydroxy-2-methylbutyryl-CoA + H2O -> CoA + H+ + 2-Methyl-3-Hydroxy-Butyrate | mitochondria | - | - | 10755375, 1861461, 8487503
MAR03753: (S)-3-Hydroxyisobutyryl-CoA hydro-lyase | H2O + methacrylyl-CoA -> 3-hydroxyisobutyryl-CoA | mitochondria | 4.2.1.17 | ECHS1 | 10671535, 12467702
MAR03755: 3-Hydroxy-2-methylpropanoyl-CoA hydrolase | 3-hydroxyisobutyryl-CoA + H2O -> 3-hydroxyisobutyrate + CoA + H+ | mitochondria | 3.1.2.4 | HIBCH | 11580916, 8188708, 8824301
MAR03757: 3-Hydroxy-2-methylpropanoate:NAD+ oxidoreductase | 3-hydroxyisobutyrate + NAD+ -> 2-methyl-3-oxopropanoate + H+ + NADH | mitochondria | 1.1.1.31, 1.1.1.35 | HSD17B10 or HIBADH or HADH | 10329704, 10989433, 16466957, 16794601, 6773478, 8313870, 8687463
MAR03761 | 2-methyl-3-oxopropanoate + CoA + NAD+ -> (R)-methylmalonyl-CoA + H+ + NADH | mitochondria | 1.2.1.18 | ALDH6A1 | 10989432, 2768248
MAR03795: 2-Methyl-3-oxopropanoate:NAD+ oxidoreductase (CoA-propanoylating) | 2-methyl-3-oxopropanoate + CoA + NAD+ -> CO2 + NADH + propanoyl-CoA | mitochondria | 1.2.1.27 | ALDH6A1 | 10989432, 1527093, 2768248, 8120000
MAR08088: L-3-amino-isobutanoate:2-oxoglutarate aminotransferase | 2-methyl-3-oxopropanoate + glutamate <-> AKG + L-3-amino-isobutanoate | mitochondria | 2.6.1.22 | ABAT | -
MAR03744: L-Valine:2-oxoglutarate aminotransferase | AKG + valine -> 3-methyl-2-oxobutyrate + glutamate | mitochondria | 2.6.1.42 | BCAT2 | 12234469, 12504794, 8938168, 9681479, 974100
MAR20174 | 3-methyl-2-oxobutyrate + H+ + thiamin-PP -> CO2 + 2-(2-methyl-1-hydroxypropyl)thiamine diphosphate | mitochondria | 1.2.4.4 | BCKDHA and BCKDHB | 29752936
MAR06416: 3-methyl-2-oxobutanoate:[dihydrolipoyllysine-residue (2-methylpropanoyl)transferase] lipoyllysine 2-oxidoreductase (decarboxylating, acceptor-2-methylpropanoylating) | lipoamide + 2-(2-methyl-1-hydroxypropyl)thiamine diphosphate -> S-(2-methylpropanoyl)-dihydrolipoamide + thiamin-PP | mitochondria | 1.2.4.4 | BCKDHB and DBT and BCKDHA | 11839747, 12387880, 15576032
MAR06417: 2-methylpropanoyl-CoA:enzyme N6-(dihydrolipoyl)lysine S-(2-methylpropanoyl)transferase | CoA + S-(2-methylpropanoyl)-dihydrolipoamide <-> dihydrolipoamide + isobutyryl-CoA | mitochondria | 2.3.1.168 | DBT | 9665099, 2699399, 9665099, 2699399
MAR20175 | 2-oxo-3-methylvalerate + H+ + thiamin-PP -> CO2 + 2-(2-methyl-1-hydroxybutyl)thiamine diphosphate | mitochondria | 1.2.4.4 | BCKDHA and BCKDHB | 29752936
MAR06419: (S)-3-Methyl-2-oxopentanoate:[dihydrolipoyllysine-residue (2-methylpropanoyl)transferase] lipoyllysine 2-oxidoreductase (decarboxylating, acceptor-2-methylpropanoylating) | lipoamide + 2-(2-methyl-1-hydroxybutyl)thiamine diphosphate -> S-(2-methylbutanoyl)-dihydrolipoamide + thiamin-PP | mitochondria | 1.2.4.4 | BCKDHB and DBT and BCKDHA | 11839747, 12387880, 15576032
MAR06420: (S)-2-methylbutanoyl-CoA:enzyme N6-(dihydrolipoyl)lysine S-(2-methylbutanoyl)transferase | CoA + S-(2-methylbutanoyl)-dihydrolipoamide -> 2-methylbutyryl-CoA + dihydrolipoamide | mitochondria | 2.3.1.168 | DBT | 1943690
MAR20176 | 4-methyl-2-oxopentanoate + H+ + thiamin-PP -> CO2 + 2-(3-methyl-1-hydroxybutyl)thiamine diphosphate | mitochondria | 1.2.4.4 | BCKDHA and BCKDHB | 29752936
MAR06421: 4-methyl-2-oxopentanoate:[dihydrolipoyllysine-residue (2-methylpropanoyl)transferase] lipoyllysine 2-oxidoreductase (decarboxylating, acceptor-2-methylpropanoylating) | lipoamide + 2-(3-methyl-1-hydroxybutyl)thiamine diphosphate -> S-(3-methylbutanoyl)-dihydrolipoamide + thiamin-PP | mitochondria | 1.2.4.4 | BCKDHB and DBT and BCKDHA | 11839747, 12387880, 15576032
MAR06422: 3-methylbutanoyl-CoA:enzyme N6-(dihydrolipoyl)lysine S-(3-methylbutanoyl)transferase | CoA + S-(3-methylbutanoyl)-dihydrolipoamide -> dihydrolipoamide + isovaleryl-CoA | mitochondria | 2.3.1.168 | DBT | 1943690
MAR03792 | 2-methyl-3-oxopropanoate + glutamate <-> AKG + D-3-amino-isobutanoate | mitochondria | 2.6.1.22, 2.6.1.40 | AGXT2 or ABAT | 5773299
MAR03778: L-Leucine:2-oxoglutarate aminotransferase | AKG + isoleucine -> 2-oxo-3-methylvalerate + glutamate | mitochondria | 2.6.1.42 | BCAT2 | 12234469, 12504794, 8938168, 9681479, 974100
MAR03765: L-Leucine:2-oxoglutarate aminotransferase | AKG + leucine -> 4-methyl-2-oxopentanoate + glutamate | mitochondria | 2.6.1.42, 2.6.1.6 | BCAT2 | 12234469, 12504794, 8938168, 9681479, 974100
MAR03759: (S)-Methylmalonate semialdehyde:NAD+ oxidoreductase | 2-methyl-3-oxopropanoate + H2O + NAD+ -> 2 H+ + methylmalonate + NADH | mitochondria | 1.2.1.3, 1.2.3.1 | ALDH3A2 or ALDH2 or ALDH1B1 or AOX1 or ALDH9A1 or ALDH7A1 | 10947204, 10989432, 1527093, 16683190, 8120000, 8155713, 8634152, 9787093
MAR03790: (S)-Methylmalonate semialdehyde:oxygen oxidoreductase | 2-methyl-3-oxopropanoate + H2O + O2 -> H+ + H2O2 + methylmalonate | cytosol | 1.2.3.1 | AOX1 | 11569919, 16143537
MAR01521: Methylmalonyl Coenzyme A Decarboxylase | H+ + methylmalonyl-CoA -> CO2 + propanoyl-CoA | cytosol | 4.1.1.9 | MLYCD | 12123667, 12955715
MAR01522: Methylmalonyl Coenzyme A Decarboxylase, Peroxisomal | H+ + methylmalonyl-CoA -> CO2 + propanoyl-CoA | peroxisome | 4.1.1.9 | MLYCD | 12123667, 12955715
MAR09941: Glycine N-Acyltransferase, Phenylacetate | glycine + phenylacetyl-CoA -> CoA + H+ + Phenylacetylglycine_phacgly | cytosol | 2.3.1.13 | - | -
MAR11492: Formation of 3-Hydroxy-3-Methyl-Glutarate | H2O + HMG-CoA -> CoA + H+ + 3-Hydroxy-3-Methyl-Glutarate | cytosol | - | - | 11755680, 20470824
MAR11499: Formation of 3-Methyl-Glutarate | H+ + NADPH + 3-Methyl-Glutaconate -> NADP+ + 3-Methyl-Glutarate | cytosol | - | - | 20882351, 21050883
MAR11525: Formation of 3-Hydroxy-Isovalerate | H2O + 3-Hydroxyisovaleryl Coenzyme A -> CoA + H+ + 3-Hydroxyisovaleric Acid | mitochondria | - | - | 4684367, 7116632

Genes: HADHA, HADHB, ACAA2, PCCB, PCCA, MCEE, MMUT, BCAT1, BCAT2, HSD17B10, HIBADH, HADH, ALDH6A1, ALDH3A2, ALDH2, ALDH1B1, ALDH9A1, ALDH7A1, DBT, BCKDHB, BCKDHA, ALOXE3, ALOX12B, IDO2, HSD17B14, HSD3B7, DHRS2, HTATIP2, RDH10, MDH1B, RDH12, CBR4, CTBP1, RDH13, BDH2, HSD11B1L, SDR9C7, SDR16C5, HSD11B2, SDR42E2, SDR42E1, WWOX, AKR1C1, ADH5, AKR1B10, HSD17B11, AKR1C4, HSD17B8, AKR1B15, RDH14, MCCC1, MCCC2, ABAT, MLYCD, ECHS1, HIBCH, AOX1, AUH, AGXT2, ACSS3, ACSS2, ACSS1, LDHB, LDHA, LDHC, LDHAL6A, LDHD, LDHAL6B